Glutathione metabolism in Carnobacterium maltaromaticum
Subsystem of Carnobacterium_maltaromaticum_S42_bc37__testmultiplegenomes.RAST.fbamodel (TheMEMOLab/SalmonMicrobialGenomeAtlas_SMGA), a genome-scale metabolic model of Carnobacterium maltaromaticum. It holds 5 reactions and 8 genes.
The model file names no subsystems; reactions are grouped by the subsystem or pathway that their identifiers have in BiGG, VMH, KEGG or MetaCyc, so a group may be only a fragment of its pathway.

reaction | equation | compartment | EC | gene rule | PMID
L cysteinylglycine dipeptidase | H2O + Cys-Gly ⇌ Glycine + L-Cysteine | cytosol_0 | 3.4.11.1, 3.4.11.2, 3.4.11.23 | (Carnobacterium_maltaromaticum_S42_bc37__testmultiplegenomes.RAST.CDS.931 or Carnobacterium_maltaromaticum_S42_bc37__testmultiplegenomes.RAST.CDS.2893) or Carnobacterium_maltaromaticum_S42_bc37__testmultiplegenomes.RAST.CDS.2503 | -
gamma-L-Glutamyl-L-cysteine:glycine ligase (ADP-forming) | ATP + Glycine + gamma-Glutamylcysteine → ADP + Phosphate + GSH + H+ | cytosol_0 | 6.3.2.3 | Carnobacterium_maltaromaticum_S42_bc37__testmultiplegenomes.RAST.CDS.1540 or Carnobacterium_maltaromaticum_S42_bc37__testmultiplegenomes.RAST.CDS.1541 | -
Glutathione:hydrogen-peroxide oxidoreductase | H2O2 + 2 GSH → 2 H2O + Oxidized glutathione | cytosol_0 | 1.11.1.9 | Carnobacterium_maltaromaticum_S42_bc37__testmultiplegenomes.RAST.CDS.4037 | -
glutathione:NADP+ oxidoreductase | NADP + 2 GSH ⇌ NADPH + H+ + Oxidized glutathione | cytosol_0 | 1.6.4.2, 1.8.1.7 | Carnobacterium_maltaromaticum_S42_bc37__testmultiplegenomes.RAST.CDS.3213 or Carnobacterium_maltaromaticum_S42_bc37__testmultiplegenomes.RAST.CDS.3212 | -
L-Glutamate:L-cysteine gamma-ligase (ADP-forming) | ATP + L-Glutamate + L-Cysteine → ADP + Phosphate + H+ + gamma-Glutamylcysteine | cytosol_0 | 6.3.2.2 | Carnobacterium_maltaromaticum_S42_bc37__testmultiplegenomes.RAST.CDS.1540 or Carnobacterium_maltaromaticum_S42_bc37__testmultiplegenomes.RAST.CDS.1541 | -